Pathway: Biosynthesis of secondary metabolites - Streptomyces phaeoluteigriseus (part 3 of 4)
KEGG pathway sphw01110
Organism: Streptomyces phaeoluteigriseus (Prokaryotes > Bacteria > Actinomycetota > Streptomyces)
Genes are placed on KEGG's reference pathway by orthology. The organism may not use every step.

Further reactions:
- Propanoyl-CoA + Acetyl-CoA <=> 2-Methylacetoacetyl-CoA. Propanoyl-CoA + Acetyl-CoA <=> CoA + 2-Methylacetoacetyl-CoA (R00927, EC 2.3.1.16). Catalysed by acetyl-CoA acyltransferase: NFX46_09605, NFX46_27025.
- cis-beta-D-Glucosyl-2-hydroxycinnamate <=> cis-2-Hydroxycinnamate. cis-beta-D-Glucosyl-2-hydroxycinnamate + H2O <=> cis-2-Hydroxycinnamate + D-Glucose (R04998, EC 3.2.1.21). Catalysed by beta-glucosidase: NFX46_08275, NFX46_17065, NFX46_17435, NFX46_18490, NFX46_32760; beta-glucosidase: NFX46_18515, NFX46_23320, NFX46_33505, NFX46_34945.
- Acetaldehyde <=> Acetate. Acetaldehyde + NADP+ + H2O <=> Acetate + NADPH + H+ (R00711, EC 1.2.1.-). Catalysed by aldehyde dehydrogenase: NFX46_25830.
- Malonyl-CoA <=> Dodecanoyl-[acyl-carrier protein]. Malonyl-CoA + Acetyl-CoA <=> Dodecanoyl-[acyl-carrier protein] (R11671). Catalysed by 3-oxoacyl-[acyl-carrier protein] reductase: NFX46_08640, NFX46_10670, NFX46_25015, fabG (NFX46_27120), fabG (NFX46_29700), NFX46_29780, NFX46_30890, fabG (NFX46_36795); [acyl-carrier-protein] S-malonyltransferase: fabD, NFX46_32725.
- 7,9,12-Decaketide intermediate 3 <=> UWM6 (R09340). Catalysed by cyclase: NFX46_12175.
- UWM6 <=> Rabelomycin (R09341). Catalysed by bifunctional hydroxylase/dehydrase: NFX46_12180.
- Rabelomycin <=> 11-Deoxylandomycinone (R09346). Catalysed by bifunctional oxygenase/reductase: NFX46_12145.
- L-Aspartate <=> Oxaloacetate. L-Aspartate + 2-Oxoglutarate <=> Oxaloacetate + L-Glutamate (R00355, EC 2.6.1.1). Catalysed by aspartate aminotransferase: NFX46_03635.
- Phosphoenolpyruvate + Glycerone <=> Pyruvate + Glycerone phosphate (R01012, EC 2.7.1.121). Catalysed by phosphoenolpyruvate---glycerone phosphotransferase subunit DhaK: dhaK (NFX46_24285).
- Glycerone phosphate <=> sn-Glycerol 1-phosphate. sn-Glycerol 1-phosphate + NAD+ <=> Glycerone phosphate + NADH + H+ (R05679, EC 1.1.1.261). Catalysed by glycerol-1-phosphate dehydrogenase [NAD(P)+]: NFX46_12635.
- Glycerone phosphate <=> sn-Glycerol 1-phosphate. sn-Glycerol 1-phosphate + NADP+ <=> Glycerone phosphate + NADPH + H+ (R05680, EC 1.1.1.261). Catalysed by glycerol-1-phosphate dehydrogenase [NAD(P)+]: NFX46_12635.
- Pyruvate <=> Phosphoenolpyruvate. ATP + Pyruvate <=> ADP + Phosphoenolpyruvate (R00200, EC 2.7.1.40). Catalysed by pyruvate kinase: pyk (NFX46_06955), pyk (NFX46_30810).
- Pyruvate <=> Acetyl-CoA. Pyruvate + CoA + NAD+ <=> Acetyl-CoA + CO2 + NADH + H+ (R00209, EC 1.2.1.104). Catalysed by pyruvate dehydrogenase E1 component: aceE (NFX46_31695), aceE (NFX46_32660); dihydrolipoyl dehydrogenase: lpdA; pyruvate dehydrogenase E2 component (dihydrolipoyllysine-residue acetyltransferase): sucB (NFX46_31685).
- Pyruvate <=> Acetyl-CoA. 2 Reduced ferredoxin + Acetyl-CoA + CO2 + 2 H+ <=> 2 Oxidized ferredoxin + Pyruvate + CoA (R01196, EC 1.2.7.11). Catalysed by 2-oxoglutarate/2-oxoacid ferredoxin oxidoreductase subunit alpha: NFX46_03405; 2-oxoglutarate/2-oxoacid ferredoxin oxidoreductase subunit beta: NFX46_03400.
- Oxaloacetate <=> Phosphoenolpyruvate. GTP + Oxaloacetate <=> GDP + Phosphoenolpyruvate + CO2 (R00431, EC 4.1.1.32). Catalysed by phosphoenolpyruvate carboxykinase (GTP): NFX46_05080.
- Oxaloacetate <=> Phosphoenolpyruvate. ITP + Oxaloacetate <=> IDP + Phosphoenolpyruvate + CO2 (R00726, EC 4.1.1.32). Catalysed by phosphoenolpyruvate carboxykinase (GTP): NFX46_05080.
- 4-Coumarate <=> 4-Hydroxystyrene. 4-Coumarate <=> 4-Hydroxystyrene + CO2 (R02952, EC 4.1.1.102). Catalysed by flavin prenyltransferase: NFX46_03025.
- Sinapyl alcohol <=> Syringyl lignin (R03919, EC 1.11.1.21). Catalysed by catalase-peroxidase: katG (NFX46_09345).
- Dopamine <=> 3,4-Dihydroxyphenylacetaldehyde. Dopamine + H2O + Oxygen <=> 3,4-Dihydroxyphenylacetaldehyde + Ammonia + Hydrogen peroxide (R04300, EC 1.4.3.21, 1.4.3.4). Catalysed by monoamine oxidase: NFX46_19540, NFX46_25970, NFX46_37360; primary-amine oxidase: NFX46_09995.
- 4-Hydroxyphenylglyoxylate <=> L-4-Hydroxyphenylglycine. 4-Hydroxyphenylglyoxylate + L-Tyrosine <=> L-4-Hydroxyphenylglycine + 3-(4-Hydroxyphenyl)pyruvate (R06626, EC 2.6.1.103). Catalysed by (S)-3,5-dihydroxyphenylglycine transaminase: NFX46_23640.
- Chlorobiocic acid <=> Novclobiocin 105. Chlorobiocic acid + dTDP-5-dimethyl-L-lyxose <=> Novclobiocin 105 + dTDP (R06773). Catalysed by L-demethylnoviosyl transferase: mtmGII (NFX46_24910).
- Novobiocic acid <=> Demethyldecarbamoylnovobiocin. Novobiocic acid + dTDP-5-dimethyl-L-lyxose <=> Demethyldecarbamoylnovobiocin + dTDP (R06770, EC 2.4.1.302). Catalysed by L-demethylnoviosyl transferase: mtmGII.
- L-Tyrosine <=> 3,4-Dihydroxy-L-phenylalanine. L-Tyrosine + Oxygen <=> 3,4-Dihydroxy-L-phenylalanine + H2O (R00731, EC 1.14.18.1). Catalysed by tyrosinase: NFX46_15090, NFX46_34410.
- L-Tyrosine <=> 3-(4-Hydroxyphenyl)pyruvate. L-Tyrosine + 2-Oxoglutarate <=> 3-(4-Hydroxyphenyl)pyruvate + L-Glutamate (R00734, EC 2.6.1.1, 2.6.1.9). Catalysed by aspartate aminotransferase: NFX46_03635; histidinol-phosphate aminotransferase: cobC, NFX46_31050, NFX46_33075, hisC.
- Tyramine <=> Dopamine. Tyramine + Oxygen + NADH + H+ <=> Dopamine + NAD+ + H2O (R02383, EC 1.14.18.1). Catalysed by tyrosinase: NFX46_15090, NFX46_34410.
- Coumermic acid <=> Coumermycin D. Coumermic acid + 2 dTDP-5-dimethyl-L-lyxose + 2 S-Adenosyl-L-methionine <=> Coumermycin D + 2 dTDP + 2 S-Adenosyl-L-homocysteine (R06767). Catalysed by L-demethylnoviosyl transferase: mtmGII.
- L-Tyrosine <=> 3,4-Dihydroxy-L-phenylalanine. L-Tyrosine + Hydrogen peroxide <=> 3,4-Dihydroxy-L-phenylalanine + H2O (R12611, EC 1.11.2.6). Catalysed by L-tyrosine peroxygenase: NFX46_21415.
- Coniferyl alcohol <=> Guaiacyl lignin (R02596, EC 1.11.1.21). Catalysed by catalase-peroxidase: katG.
- 4-Coumaryl alcohol <=> p-Hydroxyphenyl lignin (R04007, EC 1.11.1.21). Catalysed by catalase-peroxidase: katG.
- all-trans-Neurosporene <=> beta-Zeacarotene (R04801, EC 5.5.1.19). Catalysed by lycopene beta-cyclase: NFX46_17175.
- Isopentenyl diphosphate + Geranyl diphosphate <=> 2-cis,6-trans-Farnesyl diphosphate. Geranyl diphosphate + Isopentenyl diphosphate <=> 2-cis,6-trans-Farnesyl diphosphate + Diphosphate (R08528, EC 2.5.1.68). Catalysed by short-chain Z-isoprenyl diphosphate synthase: NFX46_05360.
- Dimethylallyl diphosphate <=> tRNA containing 6-isopentenyladenosine. Dimethylallyl diphosphate + tRNA adenine <=> Diphosphate + tRNA containing 6-isopentenyladenosine (R01122, EC 2.5.1.75). Catalysed by tRNA dimethylallyltransferase: miaA (NFX46_08815).
- Dimethylallyl diphosphate <=> 1-Hydroxy-2-methyl-2-butenyl 4-diphosphate. Dimethylallyl diphosphate + 2 Oxidized ferredoxin + H2O <=> 1-Hydroxy-2-methyl-2-butenyl 4-diphosphate + 2 Reduced ferredoxin + 2 H+ (R08210, EC 1.17.7.4). Catalysed by 4-hydroxy-3-methylbut-2-en-1-yl diphosphate reductase: NFX46_05465.
- Chorismate <=> 3-[(1-Carboxyvinyl)oxy]benzoate. Chorismate <=> 3-[(1-Carboxyvinyl)oxy]benzoate + H2O (R10666, EC 4.2.1.151). Catalysed by chorismate dehydratase: NFX46_03115.
- 3-[(1-Carboxyvinyl)oxy]benzoate <=> 6-Amino-6-deoxyfutalosine. S-Adenosyl-L-methionine + 3-[(1-Carboxyvinyl)oxy]benzoate + H2O <=> 6-Amino-6-deoxyfutalosine + L-Methionine + HCO3- (R10667, EC 2.5.1.120). Catalysed by aminodeoxyfutalosine synthase: mqnE (NFX46_03035).
- Dehypoxanthine futalosine <=> Cyclic dehypoxanthine futalosine. Dehypoxanthine futalosine + S-Adenosyl-L-methionine <=> Cyclic dehypoxanthine futalosine + 5'-Deoxyadenosine + L-Methionine (R08588, EC 1.21.98.1). Catalysed by cyclic dehypoxanthinyl futalosine synthase: mqnC (NFX46_03130).
- Cyclic dehypoxanthine futalosine <=> 1,4-Dihydroxy-6-naphthoate. Cyclic dehypoxanthine futalosine <=> 1,4-Dihydroxy-6-naphthoate + Glycerone (R08589, EC 4.1.99.29). Catalysed by 5,8-dihydroxy-2-naphthoate synthase: NFX46_37735.
- Menaquinone <=> Menaquinol. Menaquinone + H+ + NADH <=> Menaquinol + NAD+ (R02964, EC 1.6.5.2). Catalysed by NAD(P)H dehydrogenase (quinone): NFX46_17110; NAD(P)H dehydrogenase (quinone): NFX46_07820; NAD(P)H dehydrogenase (quinone): NFX46_03395, NFX46_22565.
- 6-Amino-6-deoxyfutalosine <=> Futalosine. 6-Amino-6-deoxyfutalosine + H2O <=> Futalosine + Ammonia (R10695, EC 3.5.4.40). Catalysed by aminodeoxyfutalosine deaminase: NFX46_08190.
- Futalosine <=> Dehypoxanthine futalosine. Futalosine + H2O <=> Dehypoxanthine futalosine + Hypoxanthine (R08587, EC 3.2.2.26). Catalysed by futalosine hydrolase: NFX46_37730.
- Isochorismate <=> (2S,3S)-2,3-Dihydro-2,3-dihydroxybenzoate. Isochorismate + H2O <=> (2S,3S)-2,3-Dihydro-2,3-dihydroxybenzoate + Pyruvate (R03037, EC 3.3.2.1). Catalysed by bifunctional isochorismate lyase / aryl carrier protein: NFX46_19270.
- (2S,3S)-2,3-Dihydro-2,3-dihydroxybenzoate <=> 2,3-Dihydroxybenzoate. (2S,3S)-2,3-Dihydro-2,3-dihydroxybenzoate + NAD+ <=> 2,3-Dihydroxybenzoate + NADH + H+ (R01505, EC 1.3.1.28). Catalysed by 2,3-dihydro-2,3-dihydroxybenzoate dehydrogenase: NFX46_15520.
- 2,3-Dihydroxybenzoate <=> Enterochelin. 6 ATP + 3 2,3-Dihydroxybenzoate + 3 L-Serine <=> Enterochelin + 6 AMP + 6 Diphosphate (R07644, EC 6.3.2.14). Catalysed by bifunctional isochorismate lyase / aryl carrier protein: NFX46_19270; 2,3-dihydroxybenzoate---[aryl-carrier protein] ligase: NFX46_15510, NFX46_19195; L-serine---[L-seryl-carrier protein] ligase: NFX46_15495.
- Isochorismate <=> Salicylate. Isochorismate <=> Salicylate + Pyruvate (R06602, EC 4.2.99.21). Catalysed by salicylate synthetase: NFX46_19215.
- Phylloquinol <=> Phylloquinone. Phylloquinone + NADH + H+ <=> Phylloquinol + NAD+ (R03816, EC 1.6.5.2). Catalysed by NAD(P)H dehydrogenase (quinone): NFX46_17110; NAD(P)H dehydrogenase (quinone): NFX46_07820; NAD(P)H dehydrogenase (quinone): NFX46_03395, NFX46_22565.
- L-Valine <=> 3-Methyl-2-oxobutanoic acid. L-Valine + Pyruvate <=> 3-Methyl-2-oxobutanoic acid + L-Alanine (R01215, EC 2.6.1.66). Catalysed by alanine-synthesizing transaminase: NFX46_05115, NFX46_10600.
- L-Valine <=> 3-Methyl-2-oxobutanoic acid. L-Valine + H2O + NAD+ <=> 3-Methyl-2-oxobutanoic acid + Ammonia + NADH + H+ (R01434, EC 1.4.1.23). Catalysed by valine dehydrogenase (NAD+): NFX46_38840.
- 2-Oxoglutarate <=> Succinyl-CoA. 2 Reduced ferredoxin + Succinyl-CoA + CO2 + 2 H+ <=> 2 Oxidized ferredoxin + 2-Oxoglutarate + CoA (R01197, EC 1.2.7.11, 1.2.7.3). Catalysed by 2-oxoglutarate/2-oxoacid ferredoxin oxidoreductase subunit alpha: NFX46_03405; 2-oxoglutarate/2-oxoacid ferredoxin oxidoreductase subunit beta: NFX46_03400.
- 2-Oxoglutarate <=> Succinyl-CoA. 2-Oxoglutarate + CoA + NAD+ <=> Succinyl-CoA + CO2 + NADH + H+ (R08549, EC 1.2.1.105). Catalysed by dihydrolipoyl dehydrogenase: lpdA; multifunctional 2-oxoglutarate metabolism enzyme: NFX46_06340.
- L-Glutamate <=> 2-Oxoglutarate. 2 L-Glutamate + NADP+ <=> L-Glutamine + 2-Oxoglutarate + NADPH + H+ (R00114, EC 1.4.1.13). Catalysed by glutamate synthase (NADPH) large chain: gltB (NFX46_30915); glutamate synthase (NADPH) small chain: NFX46_30580, NFX46_30910.
- L-Glutamate <=> L-Glutamyl 5-phosphate. ATP + L-Glutamate <=> ADP + L-Glutamyl 5-phosphate (R00239, EC 2.7.2.11). Catalysed by glutamate 5-kinase: proB (NFX46_33820).
- L-Glutamate <=> N-Acetyl-L-glutamate. Acetyl-CoA + L-Glutamate <=> CoA + N-Acetyl-L-glutamate (R00259, EC 2.3.1.1). Catalysed by amino-acid N-acetyltransferase: NFX46_02530; glutamate N-acetyltransferase / amino-acid N-acetyltransferase: argJ (NFX46_28415); N-acetylglutamate synthase: NFX46_05660.
- N-Acetyl-L-glutamate <=> N-Acetyl-L-glutamate 5-phosphate. ATP + N-Acetyl-L-glutamate <=> ADP + N-Acetyl-L-glutamate 5-phosphate (R02649, EC 2.7.2.8). Catalysed by acetylglutamate kinase: argB (NFX46_23370), argB (NFX46_28410).
- L-Glutamate + L-Aspartate 4-semialdehyde <=> 2-Oxoglutarate + L-2,4-Diaminobutanoate (R06977, EC 2.6.1.76). Catalysed by diaminobutyrate-2-oxoglutarate transaminase: NFX46_08850, ectB (NFX46_29970), NFX46_32190.
- Links L-2,4-Diaminobutanoate and 1,3-Diaminopropane. L-2,4-Diaminobutanoate <=> 1,3-Diaminopropane + CO2 (R07650, EC 4.1.1.86). Catalysed by L-2,4-diaminobutyrate decarboxylase: desA.
- Uroporphyrinogen I <=> Coproporphyrinogen I. Uroporphyrinogen I <=> Coproporphyrinogen I + 4 CO2 (R04972, EC 4.1.1.37). Catalysed by uroporphyrinogen decarboxylase: hemE.
- Coproporphyrinogen III <=> Coproporphyrin III. Coproporphyrinogen III + 3 Oxygen <=> Coproporphyrin III + 3 Hydrogen peroxide (R04178, EC 1.3.3.15). Catalysed by protoporphyrinogen/coproporphyrinogen III oxidase: hemG.
- Protoporphyrin <=> Magnesium protoporphyrin. ATP + Protoporphyrin + Magnesium cation + H2O <=> ADP + Orthophosphate + Magnesium protoporphyrin + 2 H+ (R03877, EC 6.6.1.1). Catalysed by magnesium chelatase subunit D: NFX46_29875.
- Heme <=> Heme O. Heme + H2O + trans,trans-Farnesyl diphosphate <=> Heme O + Diphosphate (R07411, EC 2.5.1.141). Catalysed by heme o synthase: NFX46_30310.
- Heme O <=> Heme A. Heme O + H2O + 2 Acceptor <=> Heme A + 2 Reduced acceptor (R07412, EC 1.17.99.9). Catalysed by heme a synthase: NFX46_30295.
- Heme <=> Biliverdin. Heme + 6 Reduced ferredoxin + 3 Oxygen + 6 H+ <=> Biliverdin + Fe2+ + CO + 6 Oxidized ferredoxin + 3 H2O (R11579, EC 1.14.15.20). Catalysed by heme oxygenase (biliverdin-producing, ferredoxin): NFX46_32045.
- 3-Phospho-D-glycerate <=> 3-Phospho-D-glyceroyl phosphate. ATP + 3-Phospho-D-glycerate <=> ADP + 3-Phospho-D-glyceroyl phosphate (R01512, EC 2.7.2.3). Catalysed by phosphoglycerate kinase: NFX46_30400.
- 3-Phospho-D-glycerate <=> 3-Phosphonooxypyruvate. 3-Phospho-D-glycerate + NAD+ <=> 3-Phosphonooxypyruvate + NADH + H+ (R01513, EC 1.1.1.95). Catalysed by D-3-phosphoglycerate dehydrogenase / 2-oxoglutarate reductase: serA (NFX46_07465).
- L-Serine <=> Pyruvate. L-Serine <=> Pyruvate + Ammonia (R00220, EC 4.3.1.17, 4.3.1.19). Catalysed by L-serine dehydratase: NFX46_07230; threonine dehydratase: ilvA (NFX46_05000), NFX46_15135, NFX46_22625.
- L-Serine <=> O-Phospho-L-serine. O-Phospho-L-serine + H2O <=> L-Serine + Orthophosphate (R00582, EC 3.1.3.3). Catalysed by phosphoserine phosphatase: serB (NFX46_29660), NFX46_39725.
- O-Phospho-L-serine <=> 3-Phosphonooxypyruvate. O-Phospho-L-serine + 2-Oxoglutarate <=> 3-Phosphonooxypyruvate + L-Glutamate (R04173, EC 2.6.1.52). Catalysed by phosphoserine aminotransferase: serC (NFX46_37610).
- L-Serine <=> L-Cysteine. L-Serine + Hydrogen sulfide <=> L-Cysteine + H2O (R00891, EC 4.2.1.22). Catalysed by cystathionine beta-synthase: NFX46_36260.
- L-Serine <=> L-Cystathionine. L-Serine + L-Homocysteine <=> L-Cystathionine + H2O (R01290, EC 4.2.1.22). Catalysed by cystathionine beta-synthase: NFX46_36260.
- L-Cystathionine <=> L-Cysteine. L-Cystathionine + H2O <=> L-Cysteine + Ammonia + 2-Oxobutanoate (R01001, EC 4.4.1.1). Catalysed by cystathionine gamma-lyase: NFX46_39705.
- L-Cystathionine <=> L-Homocysteine. L-Cystathionine + H2O <=> L-Homocysteine + Ammonia + Pyruvate (R01286, EC 4.4.1.13). Catalysed by cysteine-S-conjugate beta-lyase: NFX46_14500.
- L-Homocysteine <=> L-Methionine. 5-Methyltetrahydrofolate + L-Homocysteine <=> Tetrahydrofolate + L-Methionine (R00946, EC 2.1.1.13). Catalysed by 5-methyltetrahydrofolate--homocysteine methyltransferase: metH (NFX46_28800).
- 2-(2'-Methylthio)ethylmalic acid <=> 3-(2'-Methylthio)ethylmalic acid (R08620, EC 4.2.1.170). Catalysed by 3-isopropylmalate/(R)-2-methylmalate dehydratase large subunit: leuC.
- 2-Oxo-5-methylthiopentanoic acid <=> Homomethionine. 2-Oxo-5-methylthiopentanoic acid + L-Amino acid <=> Homomethionine + 2-Oxo acid (R08622, EC 2.6.1.-). Catalysed by branched-chain amino acid aminotransferase: NFX46_07525, NFX46_28210.
- L-Homocysteine <=> L-Methionine. S-Methyl-L-methionine + L-Homocysteine <=> 2 L-Methionine (R11063, EC 2.1.1.10). Catalysed by homocysteine S-methyltransferase: mmuM (NFX46_10195).
- D-Glycerate <=> 2-Phospho-D-glycerate. D-Glycerate + ATP <=> 2-Phospho-D-glycerate + ADP (R08572, EC 2.7.1.165). Catalysed by glycerate 2-kinase: NFX46_11040.
- 2-Phospho-D-glycerate <=> Phosphoenolpyruvate. 2-Phospho-D-glycerate <=> Phosphoenolpyruvate + H2O (R00658, EC 4.2.1.11). Catalysed by enolase 1/2/3: eno (NFX46_36340).
- 2-Phospho-D-glycerate <=> 3-Phospho-D-glycerate (R01518, EC 5.4.2.11). Catalysed by 2,3-bisphosphoglycerate-dependent phosphoglycerate mutase: NFX46_38165.
- Ammonia <=> L-Glutamine. L-Glutamine + H2O <=> L-Glutamate + Ammonia (R00256, EC 3.5.1.2, 6.3.5.5). Catalysed by glutaminase: NFX46_24450; carbamoyl-phosphate synthase large subunit: carB; carbamoyl-phosphate synthase small subunit: carA; phosphoribosylformylglycinamidine synthase subunit PurQ / glutaminase: purQ (NFX46_38870).
- Acarbose <=> Acarbose 7IV-phosphate. ATP + Acarbose <=> ADP + Acarbose 7IV-phosphate (R11184, EC 2.7.1.187). Catalysed by acarbose 7IV-phosphotransferase: NFX46_12550.
- L-Proline <=> (S)-1-Pyrroline-5-carboxylate. L-Proline + NAD+ <=> (S)-1-Pyrroline-5-carboxylate + NADH + H+ (R01248, EC 1.5.1.2). Catalysed by pyrroline-5-carboxylate reductase: proC (NFX46_02675).
- L-Proline <=> (S)-1-Pyrroline-5-carboxylate. L-Proline + NADP+ <=> (S)-1-Pyrroline-5-carboxylate + NADPH + H+ (R01251, EC 1.5.1.2). Catalysed by pyrroline-5-carboxylate reductase: proC.
- L-Proline <=> (S)-1-Pyrroline-5-carboxylate. L-Proline + Quinone <=> (S)-1-Pyrroline-5-carboxylate + Hydroquinone (R01253, EC 1.5.5.2). Catalysed by proline dehydrogenase: NFX46_07505.
- ATP + Glycerol <=> ADP + sn-Glycerol 3-phosphate (R00847, EC 2.7.1.30). Catalysed by glycerol kinase: glpK (NFX46_16205), glpK (NFX46_27440), glpK (NFX46_28815).
- Links sn-Glycerol 3-phosphate and Glycerol. sn-Glycerol 3-phosphate + H2O <=> Glycerol + Orthophosphate (R00841, EC 3.1.3.21). Catalysed by glycerol-1-phosphatase: NFX46_29535.
- Links D-Glyceraldehyde and D-Glycerate. D-Glyceraldehyde + NAD+ + H2O <=> D-Glycerate + NADH + H+ (R01752, EC 1.2.1.3). Catalysed by aldehyde dehydrogenase (NAD+): NFX46_02315, NFX46_04805, NFX46_23935, NFX46_29095, NFX46_32410.
- Links Triacylglycerol and 1,2-Diacyl-sn-glycerol. Triacylglycerol + H2O <=> 1,2-Diacyl-sn-glycerol + Fatty acid (R02250, EC 3.1.1.3). Catalysed by triacylglycerol lipase: NFX46_26540.
- CDP-diacylglycerol <=> Phosphatidylserine. CDP-diacylglycerol + L-Serine <=> CMP + Phosphatidylserine (R01800, EC 2.7.8.8). Catalysed by CDP-diacylglycerol---serine O-phosphatidyltransferase: pssA (NFX46_11045).
- Phosphatidylserine <=> Phosphatidylethanolamine. Phosphatidylserine <=> Phosphatidylethanolamine + CO2 (R02055, EC 4.1.1.65). Catalysed by phosphatidylserine decarboxylase: NFX46_11050.
- Phosphatidate <=> CDP-diacylglycerol. CTP + Phosphatidate <=> Diphosphate + CDP-diacylglycerol (R01799, EC 2.7.7.41). Catalysed by phosphatidate cytidylyltransferase: NFX46_08060, NFX46_16410.
- Phosphatidate <=> 1-Acyl-sn-glycerol 3-phosphate. Phosphatidate + CoA <=> 1-Acyl-sn-glycerol 3-phosphate + Acyl-CoA (R02241, EC 2.3.1.51). Catalysed by 1-acyl-sn-glycerol-3-phosphate acyltransferase: NFX46_26430, NFX46_28340, NFX46_29395, NFX46_31405.
- Phosphatidylcholine <=> 1,2-Diacyl-sn-glycerol. Phosphatidylcholine + H2O <=> 1,2-Diacyl-sn-glycerol + Choline phosphate (R01312, EC 3.1.4.3). Catalysed by phospholipase C: NFX46_12305.
- Links Triacylglycerol and 1,2-Diacyl-sn-glycerol. Triacylglycerol + CoA <=> 1,2-Diacyl-sn-glycerol + Acyl-CoA (R02251, EC 2.3.1.20). Catalysed by wax synthase / diacylglycerol O-acyltransferase: NFX46_13570.
- Phosphatidylethanolamine <=> 1,2-Diacyl-sn-glycerol. Phosphatidylethanolamine + H2O <=> 1,2-Diacyl-sn-glycerol + Ethanolamine phosphate (R02052, EC 3.1.4.3). Catalysed by phospholipase C: NFX46_12305.
- ADP <=> ATP. ATP + NDP <=> ADP + Nucleoside triphosphate (R00331, EC 2.7.4.6). Catalysed by nucleoside-diphosphate kinase: ndk (NFX46_34010).
- L-Ornithine <=> L-Glutamate 5-semialdehyde. L-Ornithine + 2-Oxoglutarate <=> L-Glutamate 5-semialdehyde + L-Glutamate (R00667, EC 2.6.1.13). Catalysed by ornithine--oxo-acid transaminase: NFX46_12705, rocD (NFX46_26410).
- L-Glutamate 5-semialdehyde <=> L-Glutamyl 5-phosphate. L-Glutamate 5-semialdehyde + Orthophosphate + NADP+ <=> L-Glutamyl 5-phosphate + NADPH + H+ (R03313, EC 1.2.1.41). Catalysed by glutamate-5-semialdehyde dehydrogenase: NFX46_33810.
- N-Acetyl-L-glutamate 5-semialdehyde <=> N-Acetyl-L-glutamate 5-phosphate. N-Acetyl-L-glutamate 5-semialdehyde + Orthophosphate + NADP+ <=> N-Acetyl-L-glutamate 5-phosphate + NADPH + H+ (R03443, EC 1.2.1.38). Catalysed by N-acetyl-gamma-glutamyl-phosphate reductase: argC (NFX46_28420).
- N-Methylputrescine <=> 1-Methylpyrrolinium. N-Methylputrescine + Oxygen + H+ <=> 1-Methylpyrrolinium + Hydrogen peroxide + Ammonia (R04027, EC 1.4.3.21). Catalysed by primary-amine oxidase: NFX46_09995.
- S-Adenosylmethioninamine + Putrescine <=> Spermidine. S-Adenosylmethioninamine + Putrescine <=> 5'-Methylthioadenosine + Spermidine (R01920, EC 2.5.1.16). Catalysed by spermidine synthase: NFX46_01225, NFX46_26190.
- sn-Glycerol 3-phosphate <=> Glycerone phosphate. sn-Glycerol 3-phosphate + NAD+ <=> Glycerone phosphate + NADH + H+ (R00842, EC 1.1.1.94). Catalysed by glycerol-3-phosphate dehydrogenase (NAD(P)+): NFX46_07725.
- sn-Glycerol 3-phosphate <=> Glycerone phosphate. sn-Glycerol 3-phosphate + NADP+ <=> Glycerone phosphate + NADPH + H+ (R00844, EC 1.1.1.94). Catalysed by glycerol-3-phosphate dehydrogenase (NAD(P)+): NFX46_07725.
- sn-Glycerol 3-phosphate <=> Glycerone phosphate. sn-Glycerol 3-phosphate + FAD <=> Glycerone phosphate + FADH2 (R00848, EC 1.1.5.3). Catalysed by glycerol-3-phosphate dehydrogenase: NFX46_04150, NFX46_13285, NFX46_16240, NFX46_28820.
- D-Ribulose 5-phosphate <=> D-Xylulose 5-phosphate (R01529, EC 5.1.3.1). Catalysed by ribulose-phosphate 3-epimerase: rpe (NFX46_27805).
- 2-Polyprenyl-6-methoxy-1,4-benzoquinone <=> 2-Polyprenyl-3-methyl-6-methoxy-1,4-benzoquinone. 2-Polyprenyl-6-methoxy-1,4-benzoquinone + S-Adenosyl-L-methionine <=> 2-Polyprenyl-3-methyl-6-methoxy-1,4-benzoquinone + S-Adenosyl-L-homocysteine (R08774). Catalysed by demethylmenaquinone methyltransferase / 2-methoxy-6-polyprenyl-1,4-benzoquinol methylase: NFX46_03160.
- D-Fructose 6-phosphate <=> D-Fructose 1,6-bisphosphate. ATP + D-Fructose 6-phosphate <=> ADP + D-Fructose 1,6-bisphosphate (R00756, EC 2.7.1.11). Catalysed by ATP-dependent phosphofructokinase / diphosphate-dependent phosphofructokinase: NFX46_06970, NFX46_26365, NFX46_31390.
- D-Fructose 1,6-bisphosphate <=> Glycerone phosphate + D-Glyceraldehyde 3-phosphate (R01068, EC 4.1.2.13). Catalysed by fructose-bisphosphate aldolase, class II: fbaA (NFX46_01245), NFX46_25205.
- D-Glyceraldehyde 3-phosphate <=> Glycerone phosphate (R01015, EC 5.3.1.1). Catalysed by triosephosphate isomerase (TIM): tpiA (NFX46_30395).
- D-Glyceraldehyde 3-phosphate <=> 3-Phospho-D-glyceroyl phosphate. D-Glyceraldehyde 3-phosphate + Orthophosphate + NAD+ <=> 3-Phospho-D-glyceroyl phosphate + NADH + H+ (R01061, EC 1.2.1.12). Catalysed by glyceraldehyde 3-phosphate dehydrogenase (phosphorylating): gap (NFX46_16075), NFX46_24555, gap (NFX46_30405).
- D-Glyceraldehyde 3-phosphate + D-Fructose 6-phosphate <=> D-Erythrose 4-phosphate + D-Xylulose 5-phosphate. D-Fructose 6-phosphate + D-Glyceraldehyde 3-phosphate <=> D-Erythrose 4-phosphate + D-Xylulose 5-phosphate (R01067, EC 2.2.1.1). Catalysed by transketolase: NFX46_11205, tkt (NFX46_11900), tkt (NFX46_30315).
- D-Glyceraldehyde 3-phosphate + Sedoheptulose 7-phosphate <=> D-Xylulose 5-phosphate + D-Ribose 5-phosphate. Sedoheptulose 7-phosphate + D-Glyceraldehyde 3-phosphate <=> D-Ribose 5-phosphate + D-Xylulose 5-phosphate (R01641, EC 2.2.1.1). Catalysed by transketolase: NFX46_11205, tkt.
- D-Ribose 5-phosphate <=> 5-Phospho-alpha-D-ribose 1-diphosphate. ATP + D-Ribose 5-phosphate <=> AMP + 5-Phospho-alpha-D-ribose 1-diphosphate (R01049, EC 2.7.6.1). Catalysed by ribose-phosphate pyrophosphokinase: NFX46_14180, NFX46_36465.
- D-Ribose 5-phosphate <=> D-Ribulose 5-phosphate (R01056, EC 5.3.1.6). Catalysed by ribose 5-phosphate isomerase B: NFX46_24245, NFX46_34095.
- D-Glyceraldehyde 3-phosphate + Sedoheptulose 7-phosphate <=> D-Erythrose 4-phosphate + D-Fructose 6-phosphate. Sedoheptulose 7-phosphate + D-Glyceraldehyde 3-phosphate <=> D-Erythrose 4-phosphate + D-Fructose 6-phosphate (R08575, EC 2.2.1.2). Catalysed by transaldolase: tal (NFX46_11895), tal (NFX46_30320).
- D-Fructose 6-phosphate <=> D-Fructose 1,6-bisphosphate. D-Fructose 1,6-bisphosphate + H2O <=> D-Fructose 6-phosphate + Orthophosphate (R00762, EC 3.1.3.11). Catalysed by fructose-1,6-bisphosphatase II: glpX (NFX46_05440).
- D-Fructose 6-phosphate <=> D-Fructose 1,6-bisphosphate. Diphosphate + D-Fructose 6-phosphate <=> Orthophosphate + D-Fructose 1,6-bisphosphate (R00764, EC 2.7.1.90). Catalysed by ATP-dependent phosphofructokinase / diphosphate-dependent phosphofructokinase: NFX46_06970, NFX46_26365, NFX46_31390.
- D-Mannose 1-phosphate <=> NDP-D-mannose (R11429). Catalysed by NDP-mannose synthase: NFX46_12275.
- NDP-D-mannose <=> NDP-4-oxo-6-deoxy-D-mannose (R11430). Catalysed by NDP-hexose 4,6-dehydratase: NFX46_12280.
- NDP-2-amino-4-oxo-2,6-dideoxy-D-galactose <=> NDP-2-amino-2,6-dideoxy-D-galactose (R11433). Catalysed by NDP-hexose 4-ketoreductase: NFX46_05870, NFX46_12270.
- L-2-Aminoadipate <=> 2-Oxoadipate. L-2-Aminoadipate + 2-Oxoglutarate <=> 2-Oxoadipate + L-Glutamate (R01939, EC 2.6.1.39). Catalysed by 2-aminoadipate transaminase: NFX46_02805.
- 2-Oxoadipate <=> Glutaryl-CoA. 2-Oxoadipate + CoA + NAD+ <=> Glutaryl-CoA + CO2 + NADH + H+ (R01933, EC 1.2.1.-). Catalysed by dihydrolipoyl dehydrogenase: lpdA.
- Glutaryl-CoA <=> Crotonoyl-CoA. Glutaryl-CoA + Electron-transferring flavoprotein <=> Crotonoyl-CoA + Reduced electron-transferring flavoprotein + CO2 (R02488, EC 1.3.8.6). Catalysed by glutaryl-CoA dehydrogenase: NFX46_29350.
- N6-(L-1,3-Dicarboxypropyl)-L-lysine <=> L-Lysine. N6-(L-1,3-Dicarboxypropyl)-L-lysine + NAD+ + H2O <=> L-Lysine + 2-Oxoglutarate + NADH + H+ (R00715, EC 1.5.1.7). Catalysed by saccharopine dehydrogenase (NAD+, L-lysine forming): NFX46_11815.
- Deacetylcephalosporin C <=> Cephalosporin C. Cephalosporin C + H2O <=> Deacetylcephalosporin C + Acetate (R03062, EC 3.1.1.41). Catalysed by cephalosporin-C deacetylase: NFX46_24390.
